One subsystem of Model Exported from COBRA Toolbox (emilpaulitz/PCM), a genome-scale metabolic model of an organism or community that the file does not name: 3 reactions and 9 genes.

1. GCEA kinase, EC 2.7.1.31
   Adenosine 5-triphosphate + Glycerate => Adenosine 5-diphosphate + H+, proton + 3-Phosphoglycerate  (chloroplast)

2. RuBisCO, EC 4.1.1.39
   O2, oxygen + Ribulose 1,5-bisphosphate + 3 rubisco carboxylation/oxygenation constraint => 2 H+, proton + 3-Phosphoglycerate + 2-Phosphoglycolate  (chloroplast)
   Genes: ((lcl_NC_055998.1_prot_XP_042412604.1_2134 or lcl_NC_056007.1_prot_XP_042448339.1_688 or rbcL_GeneID:41826170_ribulose) and At1g67090) or ((lcl_NC_055998.1_prot_XP_042412604.1_2134 or lcl_NC_056007.1_prot_XP_042448339.1_688 or rbcL_GeneID:41826170_ribulose) and At5g38410) or ((lcl_NC_055998.1_prot_XP_042412604.1_2134 or lcl_NC_056007.1_prot_XP_042448339.1_688 or rbcL_GeneID:41826170_ribulose) and At5g38420) or ((lcl_NC_055998.1_prot_XP_042412604.1_2134 or lcl_NC_056007.1_prot_XP_042448339.1_688 or rbcL_GeneID:41826170_ribulose) and At5g38430)

3. 2-phosphoglycolate phosphohydrolase, EC 3.1.3.18
   H2O, water + 2-Phosphoglycolate => Orthophosphate + Glycolate  (chloroplast)
   Genes: lcl_NC_055992.1_prot_XP_042376223.1_1504 or lcl_NC_055993.1_prot_XP_042382421.1_1504

Genes: lcl_NC_055992.1_prot_XP_042376223.1_1504, lcl_NC_055993.1_prot_XP_042382421.1_1504, lcl_NC_055998.1_prot_XP_042412604.1_2134, lcl_NC_056007.1_prot_XP_042448339.1_688, rbcL_GeneID:41826170_ribulose, At1g67090, At5g38410, At5g38420, At5g38430

Subsystem: MetaCyc:photorespiration III